Biosynthesis of secondary metabolites - Perognathus longimembris pacificus (Pacific pocket mouse) (part 3 of 3)
KEGG pathway plop01110
Organism: Perognathus longimembris pacificus (Pacific pocket mouse) (Eukaryotes > Animals > Mammals > Rodents)
Derived from the reference map by orthology, which does not show that the pathway is active here.

Further reactions:
* N6-(L-1,3-Dicarboxypropyl)-L-lysine <=> L-Lysine. N6-(L-1,3-Dicarboxypropyl)-L-lysine + NADP+ + H2O <=> L-Lysine + 2-Oxoglutarate + NADPH + H+ (R00716, EC 1.5.1.8). Catalysed by alpha-aminoadipic semialdehyde synthase: Aass.
* L-2-Aminoadipate <=> L-2-Aminoadipate 6-semialdehyde. L-2-Aminoadipate 6-semialdehyde + NAD+ + H2O <=> L-2-Aminoadipate + NADH + H+ (R03102, EC 1.2.1.31). Catalysed by aldehyde dehydrogenase family 7 member A1: Aldh7a1.
* L-2-Aminoadipate <=> L-2-Aminoadipate 6-semialdehyde. L-2-Aminoadipate 6-semialdehyde + NADP+ + H2O <=> L-2-Aminoadipate + NADPH + H+ (R03103, EC 1.2.1.31). Catalysed by aldehyde dehydrogenase family 7 member A1: Aldh7a1.
* Cephalosporin C <=> (7R)-7-(5-Carboxy-5-oxopentanoyl)aminocephalosporinate. Cephalosporin C + H2O + Oxygen <=> (7R)-7-(5-Carboxy-5-oxopentanoyl)aminocephalosporinate + Ammonia + Hydrogen peroxide (R07400, EC 1.4.3.3). Catalysed by D-amino-acid oxidase: Dao (125349017).
* S-Adenosyl-L-methionine <=> S-Adenosylmethioninamine. S-Adenosyl-L-methionine + H+ <=> S-Adenosylmethioninamine + CO2 (R00178, EC 4.1.1.50). Catalysed by S-adenosylmethionine decarboxylase: 125340940, Amd1 (125357180).
* L-Arginine <=> Urea + L-Ornithine. L-Arginine + H2O <=> L-Ornithine + Urea (R00551, EC 3.5.3.1). Catalysed by arginase: Arg1 (125357289), Arg2 (125362858).
* L-Arginine <=> L-Citrulline. 2 L-Arginine + 4 Oxygen + 3 NADPH + 3 H+ <=> 2 Nitric oxide + 2 L-Citrulline + 3 NADP+ + 4 H2O (R00557, EC 1.14.13.39). Catalysed by nitric-oxide synthase, brain: Nos1 (125349073); nitric-oxide synthase, inducible: Nos2 (125365394); nitric-oxide synthase, endothelial: Nos3 (125347314).
* L-Arginine <=> Agmatine. L-Arginine <=> Agmatine + CO2 (R00566, EC 4.1.1.19). Catalysed by arginine decarboxylase: Azin2 (125354878).
* Propanoyl-CoA <=> (S)-Methylmalonyl-CoA. ATP + Propanoyl-CoA + HCO3- <=> ADP + Orthophosphate + (S)-Methylmalonyl-CoA (R01859, EC 6.4.1.3). Catalysed by propionyl-CoA carboxylase alpha subunit: Pcca (125348133); propionyl-CoA carboxylase beta subunit: Pccb (125342668).
* Isocitrate <=> 2-Oxoglutarate. Isocitrate + NAD+ <=> 2-Oxoglutarate + CO2 + NADH + H+ (R00709, EC 1.1.1.41). Catalysed by isocitrate dehydrogenase (NAD+): Idh3g (125343462), Idh3b (125353716), 125361877, Idh3a (125368394), 125368396.
* Isocitrate <=> Oxalosuccinate. Isocitrate + NADP+ <=> Oxalosuccinate + NADPH + H+ (R01899, EC 1.1.1.42). Catalysed by isocitrate dehydrogenase: Idh1 (125350346), Idh2 (125367898).
* Oxalosuccinate <=> 2-Oxoglutarate. Oxalosuccinate <=> 2-Oxoglutarate + CO2 (R00268, EC 1.1.1.42). Catalysed by isocitrate dehydrogenase: Idh1, Idh2.
* (S)-Malate <=> Fumarate. (S)-Malate <=> Fumarate + H2O (R01082, EC 4.2.1.2). Catalysed by fumarate hydratase, class II: Fh (125359246).
* D-Glucose 1-phosphate <=> alpha-D-Glucose 6-phosphate (R00959, EC 5.4.2.2). Catalysed by phosphoglucomutase: Pgm1 (125355252); phosphoglucomutase / phosphopentomutase: Pgm2 (125364751).
* alpha-D-Glucose 6-phosphate <=> beta-D-Glucose 6-phosphate (R02739, EC 5.3.1.9). Catalysed by glucose-6-phosphate isomerase: Gpi (125338782), 125350350.
* beta-D-Glucose 6-phosphate <=> D-Glucono-1,5-lactone 6-phosphate. beta-D-Glucose 6-phosphate + NADP+ <=> D-Glucono-1,5-lactone 6-phosphate + NADPH + H+ (R02736, EC 1.1.1.363, 1.1.1.49). Catalysed by glucose-6-phosphate 1-dehydrogenase: G6pd (125343264); hexose-6-phosphate dehydrogenase: H6pd (125354545).
* D-Glucono-1,5-lactone 6-phosphate <=> 6-Phospho-D-gluconate. D-Glucono-1,5-lactone 6-phosphate + H2O <=> 6-Phospho-D-gluconate (R02035, EC 3.1.1.31). Catalysed by 6-phosphogluconolactonase: Pgls (125348903); hexose-6-phosphate dehydrogenase: H6pd.
* 6-Phospho-D-gluconate <=> D-Ribulose 5-phosphate. 6-Phospho-D-gluconate + NADP+ <=> D-Ribulose 5-phosphate + CO2 + NADPH + H+ (R01528, EC 1.1.1.44). Catalysed by 6-phosphogluconate dehydrogenase: Pgd (125354559).
* 6-Phospho-D-gluconate <=> D-Ribulose 5-phosphate. 6-Phospho-D-gluconate + NAD+ <=> D-Ribulose 5-phosphate + CO2 + NADH + H+ (R10221, EC 1.1.1.343). Catalysed by 6-phosphogluconate dehydrogenase: Pgd.
* beta-D-Glucose 6-phosphate <=> D-Glucono-1,5-lactone 6-phosphate. beta-D-Glucose 6-phosphate + NAD+ <=> D-Glucono-1,5-lactone 6-phosphate + NADH + H+ (R10907, EC 1.1.1.363). Catalysed by glucose-6-phosphate 1-dehydrogenase: G6pd.
* alpha-D-Glucose 6-phosphate <=> beta-D-Fructose 6-phosphate (R02740, EC 5.3.1.9). Catalysed by glucose-6-phosphate isomerase: Gpi, 125350350.
* alpha-D-Glucose 6-phosphate <=> D-Fructose 6-phosphate (R13199, EC 5.3.1.9). Catalysed by glucose-6-phosphate isomerase: Gpi, 125350350.
* D-Glucose 1-phosphate <=> D-Glucose 6-phosphate (R08639, EC 5.4.2.2). Catalysed by phosphoglucomutase: Pgm1.
* D-Glucose 6-phosphate <=> D-Glucose. ATP + D-Glucose <=> ADP + D-Glucose 6-phosphate (R00299, EC 2.7.1.1, 2.7.1.2). Catalysed by hexokinase: Hk3 (125341869), Hkdc1 (125346404), Hk1 (125346406), Hk2 (125356388); glucokinase: Gck (125345524).
* D-Glucono-1,5-lactone <=> D-Gluconic acid. D-Glucono-1,5-lactone + H2O <=> D-Gluconic acid (R01519, EC 3.1.1.17). Catalysed by gluconolactonase: Rgn (125343866).
* D-Gluconic acid <=> 6-Phospho-D-gluconate. ATP + D-Gluconic acid <=> ADP + 6-Phospho-D-gluconate (R01737, EC 2.7.1.12). Catalysed by gluconokinase: Idnk (125339898).
* D-Glucose 6-phosphate <=> D-Glucose. D-Glucose 6-phosphate + H2O <=> D-Glucose + Orthophosphate (R00303, EC 3.1.3.9). Catalysed by glucose-6-phosphatase: G6pc2 (125349988), G6pc1 (125366384), G6pc3 (125366385).
* D-Glucose 6-phosphate <=> D-Fructose 6-phosphate (R00771, EC 5.3.1.9). Catalysed by glucose-6-phosphate isomerase: Gpi, 125350350.
* D-Glucose 6-phosphate <=> 1D-myo-Inositol 3-phosphate (R07324, EC 5.5.1.4). Catalysed by myo-inositol-1-phosphate synthase: Isyna1 (125348923).
* 1D-myo-Inositol 3-phosphate <=> myo-Inositol. 1D-myo-Inositol 3-phosphate + H2O <=> myo-Inositol + Orthophosphate (R01187, EC 3.1.3.25). Catalysed by myo-inositol-1(or 4)-monophosphatase: Impa1 (125360720), Impa2 (125363840).
* Starch <=> D-Glucose 1-phosphate. Starch + Orthophosphate <=> Amylose + D-Glucose 1-phosphate (R02111, EC 2.4.1.1). Catalysed by glycogen phosphorylase: Pygb (125353177), Pygm (125362010), Pygl (125363175); glycogen debranching enzyme: Agl (125355589).
* alpha,alpha-Trehalose <=> D-Glucose. alpha,alpha-Trehalose + H2O <=> 2 D-Glucose (R00010, EC 3.2.1.28). Catalysed by alpha,alpha-trehalase: Treh (125349629).
* Succinate <=> Succinyl-CoA. GTP + Succinate + CoA <=> GDP + Orthophosphate + Succinyl-CoA (R00432, EC 6.2.1.4). Catalysed by succinyl-CoA synthetase alpha subunit: Suclg1 (125356239); succinyl-CoA synthetase beta subunit: Sucla2 (125348271), Suclg2 (125358735).
* Succinate <=> Succinyl-CoA. ITP + Succinate + CoA <=> IDP + Orthophosphate + Succinyl-CoA (R00727, EC 6.2.1.4). Catalysed by succinyl-CoA synthetase alpha subunit: Suclg1; succinyl-CoA synthetase beta subunit: Sucla2, Suclg2.
* Succinate <=> Fumarate. Quinone + Succinate <=> Hydroquinone + Fumarate (R02164, EC 1.3.5.1). Catalysed by succinate dehydrogenase (ubiquinone) flavoprotein subunit: Sdha (125367785); succinate dehydrogenase (ubiquinone) iron-sulfur subunit: Sdhb (125354637); succinate dehydrogenase (ubiquinone) cytochrome b560 subunit: Sdhc (125359193); succinate dehydrogenase (ubiquinone) membrane anchor subunit: Sdhd (125349581).
* L-Threonine <=> Glycine. L-Threonine <=> Glycine + Acetaldehyde (R00751, EC 4.1.2.48). Catalysed by threonine aldolase: 125366310.
* L-Threonine <=> 2-Oxobutanoate. L-Threonine <=> 2-Oxobutanoate + Ammonia (R00996, EC 4.3.1.19). Catalysed by L-serine/L-threonine ammonia-lyase: Sds, Sdsl.
* Fe-coproporphyrin III <=> Coproporphyrin III. Fe-coproporphyrin III + 2 H+ <=> Coproporphyrin III + Fe2+ (R11329, EC 4.99.1.9). Catalysed by protoporphyrin/coproporphyrin ferrochelatase: Fech.
* Aminofructose 6-phosphate <=> Iminoerythrose 4-phosphate. Aminofructose 6-phosphate + D-Ribose 5-phosphate <=> Iminoerythrose 4-phosphate + Sedoheptulose 7-phosphate (R06590, EC 2.2.1.1). Catalysed by transketolase: Tktl2, Tktl1, Tkt.
* Cadaverine <=> 5-Aminopentanal. Cadaverine + H2O + Oxygen <=> 5-Aminopentanal + Ammonia + Hydrogen peroxide (R06740, EC 1.4.3.21). Catalysed by primary-amine oxidase: 125366371, Aoc3.
* AMP <=> ADP. ADP + H2O <=> AMP + Orthophosphate (R00122, EC 3.6.1.5). Catalysed by apyrase: Entpd3, Entpd1, Entpd8.
* AMP <=> ADP. ATP + AMP <=> 2 ADP (R00127, EC 2.7.4.3). Catalysed by adenylate kinase: 125347635, Ak1 (125349427), Ak2 (125354876), Ak4 (125355260), Ak5 (125355323), Ak8 (125356407), 125356567, Ak7 (125363151); adenylate kinase: 125342405, Ak6 (125367832); adenylate/nucleoside-diphosphate kinase: Ak9.
* AMP <=> IMP. AMP + H2O <=> IMP + Ammonia (R00181, EC 3.5.4.6). Catalysed by AMP deaminase: Ampd1 (125355451), Ampd3 (125362368), Ampd2 (125363814).
* IMP <=> 1-(5'-Phosphoribosyl)-5-formamido-4-imidazolecarboxamide. IMP + H2O <=> 1-(5'-Phosphoribosyl)-5-formamido-4-imidazolecarboxamide (R01127, EC 3.5.4.10). Catalysed by phosphoribosylaminoimidazolecarboxamide formyltransferase / IMP cyclohydrolase: Atic (125350333).
* IMP <=> Xanthosine 5'-phosphate. IMP + NAD+ + H2O <=> Xanthosine 5'-phosphate + NADH + H+ (R01130, EC 1.1.1.205). Catalysed by IMP dehydrogenase: Impdh2 (125342569), Impdh1 (125347109).
* Xanthosine 5'-phosphate <=> Xanthine. Xanthosine 5'-phosphate + Diphosphate <=> Xanthine + 5-Phospho-alpha-D-ribose 1-diphosphate (R02142, EC 2.4.2.8). Catalysed by hypoxanthine phosphoribosyltransferase: Hprt1 (125342957), 125359225.
* Xanthosine 5'-phosphate <=> Xanthosine. Xanthosine 5'-phosphate + H2O <=> Xanthosine + Orthophosphate (R02719, EC 3.1.3.5). Catalysed by 5'-nucleotidase: Nt5c2 (125346099), Nt5c1a (125354966), Nt5c1b (125356717), Nt5m (125365108), Nt5c (125365473), 125367590; 5'-nucleotidase: Nt5e (125357561).
* Xanthosine <=> Xanthine. Xanthosine + Orthophosphate <=> Xanthine + alpha-D-Ribose 1-phosphate (R02297, EC 2.4.2.1). Catalysed by purine-nucleoside phosphorylase: Pnp (125358522).
* AMP <=> ADP. Nucleoside triphosphate + AMP <=> NDP + ADP (R00333, EC 2.7.4.10). Catalysed by nucleoside-triphosphate--adenylate kinase: Ak3 (125366064).
* L-Asparagine <=> L-Aspartate. L-Asparagine + H2O <=> L-Aspartate + Ammonia (R00485, EC 3.5.1.1). Catalysed by L-asparaginase / beta-aspartyl-peptidase: Asrgl1 (125362040).
* Sulfate <=> Adenylyl sulfate. ATP + Sulfate <=> Diphosphate + Adenylyl sulfate (R00529, EC 2.7.7.4). Catalysed by 3'-phosphoadenosine 5'-phosphosulfate synthase: Papss1 (125341383), Papss2 (125346320).
* L-Asparagine <=> L-Aspartate. ATP + L-Aspartate + L-Glutamine + H2O <=> AMP + Diphosphate + L-Asparagine + L-Glutamate (R00578, EC 6.3.5.4). Catalysed by asparagine synthase (glutamine-hydrolysing): Asns (125347032).
* N-Acetylornithine <=> L-Ornithine. N-Acetylornithine + H2O <=> Acetate + L-Ornithine (R00669, EC 3.5.1.14). Catalysed by aminoacylase: Acy1 (125342698).
* (S)-Lactate <=> Pyruvate. (S)-Lactate + NAD+ <=> Pyruvate + NADH + H+ (R00703, EC 1.1.1.27). Catalysed by L-lactate dehydrogenase: Ldhb (125342886), 125343828, 125357441, Ldha (125362673), 125362675.
* Ethanol <=> Acetaldehyde. Ethanol + NADP+ <=> Acetaldehyde + NADPH + H+ (R00746, EC 1.1.1.2). Catalysed by alcohol dehydrogenase (NADP+): Akr1a1 (125355081).
* Ethanol <=> Acetaldehyde. Ethanol + NAD+ <=> Acetaldehyde + NADH + H+ (R00754, EC 1.1.1.1). Catalysed by S-(hydroxymethyl)glutathione dehydrogenase / alcohol dehydrogenase: Adh5 (125341661); alcohol dehydrogenase 1/7: Adh1c (125341551), Adh7 (125341602), 125344991.
* 5-Phosphoribosylamine <=> 5-Phospho-alpha-D-ribose 1-diphosphate. 5-Phosphoribosylamine + Diphosphate + L-Glutamate <=> L-Glutamine + 5-Phospho-alpha-D-ribose 1-diphosphate + H2O (R01072, EC 2.4.2.14). Catalysed by amidophosphoribosyltransferase: Ppat (125364938).
* L-Leucine <=> 4-Methyl-2-oxopentanoate. L-Leucine + 2-Oxoglutarate <=> 4-Methyl-2-oxopentanoate + L-Glutamate (R01090, EC 2.6.1.42). Catalysed by branched-chain amino acid aminotransferase: Bcat2, Bcat1.
* Butanoyl-CoA <=> Crotonoyl-CoA. Butanoyl-CoA + FAD <=> FADH2 + Crotonoyl-CoA (R01175, EC 1.3.3.6, 1.3.8.1, 1.3.8.7). Catalysed by acyl-CoA oxidase: Acox3, Acox1; butyryl-CoA dehydrogenase: Acads (125349047); acyl-CoA dehydrogenase: Acadm (125355313); short-chain 2-methylacyl-CoA dehydrogenase: Acadsb (125345971).
* alpha-D-Glucose <=> beta-D-Glucose (R01602, EC 5.1.3.3). Catalysed by aldose 1-epimerase: Galm (125356539).
* beta-D-Glucose <=> beta-D-Glucose 6-phosphate. ATP + beta-D-Glucose <=> ADP + beta-D-Glucose 6-phosphate (R01600, EC 2.7.1.1, 2.7.1.2). Catalysed by hexokinase: Hk3, Hkdc1, Hk1, Hk2; glucokinase: Gck.
* beta-D-Glucose <=> beta-D-Glucose 6-phosphate. beta-D-Glucose + ADP <=> beta-D-Glucose 6-phosphate + AMP (R09086, EC 2.7.1.147). Catalysed by ADP-dependent glucokinase: Adpgk (125338577).
* alpha-D-Glucose <=> alpha-D-Glucose 6-phosphate. ATP + alpha-D-Glucose <=> ADP + alpha-D-Glucose 6-phosphate (R01786, EC 2.7.1.1, 2.7.1.2). Catalysed by hexokinase: Hk3, Hkdc1, Hk1, Hk2; glucokinase: Gck.
* (S)-3-Hydroxybutanoyl-CoA <=> Acetoacetyl-CoA. (S)-3-Hydroxybutanoyl-CoA + NAD+ <=> Acetoacetyl-CoA + NADH + H+ (R01975, EC 1.1.1.35). Catalysed by 3-hydroxyacyl-CoA dehydrogenase: Hadh (125341375); enoyl-CoA hydratase / 3-hydroxyacyl-CoA dehydrogenase / 3,2-trans-enoyl-CoA isomerase: 125351917.
* 2-Hexaprenyl-3-methyl-5-hydroxy-6-methoxy-1,4-benzoquinone <=> Ubiquinone-6. 2-Hexaprenyl-3-methyl-5-hydroxy-6-methoxy-1,4-benzoquinone + S-Adenosyl-L-methionine <=> Ubiquinone-6 + S-Adenosyl-L-homocysteine (R02175, EC 2.1.1.64). Catalysed by polyprenyldihydroxybenzoate methyltransferase / 3-demethylubiquinol 3-O-methyltransferase: Coq3.
* Bilirubin <=> Bilirubin beta-diglucuronide. 2 UDP-glucuronate + Bilirubin <=> 2 UDP + Bilirubin beta-diglucuronide (R02389, EC 2.4.1.17). Catalysed by glucuronosyltransferase: 125350169, 125350172, 125350179, 125350180, 125364897, 125364898, 125364900, 125364901, 125364902, 125364903, 125364904, 125364907, 125364908, 125364909, 125364910, 125364916, 125364917, 125364918, 125365011, 125365016.
* Bilirubin beta-diglucuronide <=> D-Urobilinogen. Bilirubin beta-diglucuronide + 2 H2O + 3 Reduced acceptor <=> D-Urobilinogen + 2 D-Glucuronate + 3 Acceptor (R04979, EC 3.2.1.31). Catalysed by beta-glucuronidase: Gusb (125338565).
* Bilirubin <=> Biliverdin. Bilirubin + NAD+ <=> Biliverdin + NADH + H+ (R02391, EC 1.3.1.24). Catalysed by biliverdin reductase / flavin reductase: Blvrb (125368345).
* Bilirubin <=> Biliverdin. Bilirubin + NADP+ <=> Biliverdin + NADPH + H+ (R02393, EC 1.3.1.24). Catalysed by biliverdin reductase / flavin reductase: Blvrb.
* Prunasin <=> Mandelonitrile. Prunasin + H2O <=> Mandelonitrile + D-Glucose (R02558, EC 3.2.1.21). Catalysed by beta-glucosidase: 125364721.
* Long-chain acyl-CoA <=> Long-chain fatty acid. Long-chain acyl-CoA + H2O <=> Long-chain fatty acid + CoA (R09450, EC 3.1.2.2). Catalysed by acyl-coenzyme A thioesterase 7: Acot7 (125354511); acyl-coenzyme A thioesterase THEM5: Them5 (125359961).
* Long-chain acyl-CoA <=> Long-chain alcohol. Long-chain acyl-CoA + 2 NADPH + 2 H+ <=> Long-chain alcohol + 2 NADP+ + CoA (R10104, EC 1.2.1.84). Catalysed by alcohol-forming fatty acyl-CoA reductase: Far1 (125362740), Far2 (125366294).
* Prunasin <=> Amygdalin. Prunasin + D-Glucose <=> Amygdalin + H2O (R02985, EC 3.2.1.21). Catalysed by beta-glucosidase: 125364721.
* (S)-3-Hydroxybutanoyl-CoA <=> Crotonoyl-CoA. (S)-3-Hydroxybutanoyl-CoA <=> Crotonoyl-CoA + H2O (R03026, EC 4.2.1.17). Catalysed by enoyl-CoA hydratase: Echs1 (125345923); enoyl-CoA hydratase / 3-hydroxyacyl-CoA dehydrogenase / 3,2-trans-enoyl-CoA isomerase: 125351917; enoyl-CoA hydratase / long-chain 3-hydroxyacyl-CoA dehydrogenase: Hadha (125356661).
* (S)-2-Methylbutanoyl-CoA <=> 2-Methylbut-2-enoyl-CoA. (S)-2-Methylbutanoyl-CoA + Acceptor <=> 2-Methylbut-2-enoyl-CoA + Reduced acceptor (R03172, EC 1.3.8.1, 1.3.8.5, 1.3.8.7). Catalysed by butyryl-CoA dehydrogenase: Acads; acyl-CoA dehydrogenase: Acadm; short-chain 2-methylacyl-CoA dehydrogenase: Acadsb.
* Links (S)-2-Methylbutanoyl-CoA and CoA. (S)-2-Methylbutanoyl-CoA + Enzyme N6-(dihydrolipoyl)lysine <=> CoA + [Dihydrolipoyllysine-residue (2-methylpropanoyl)transferase] S-(2-methylbutanoyl)dihydrolipoyllysine (R03174, EC 2.3.1.168). Catalysed by 2-oxoisovalerate dehydrogenase E2 component (dihydrolipoyl transacylase): Dbt (125355598).
* Lathosterol <=> 5alpha-Cholest-8-en-3beta-ol (R03353, EC 5.3.3.5). Catalysed by cholestenol Delta-isomerase: Ebp.
* 5-Phosphoribosylamine <=> 5'-Phosphoribosylglycinamide. ATP + 5-Phosphoribosylamine + Glycine <=> ADP + Orthophosphate + 5'-Phosphoribosylglycinamide (R04144, EC 6.3.4.13). Catalysed by phosphoribosylamine--glycine ligase / phosphoribosylglycinamide formyltransferase / phosphoribosylformylglycinamidine cyclo-ligase: Gart (125351494).
* 5'-Phosphoribosylglycinamide <=> 5'-Phosphoribosyl-N-formylglycinamide. 10-Formyltetrahydrofolate + 5'-Phosphoribosylglycinamide <=> Tetrahydrofolate + 5'-Phosphoribosyl-N-formylglycinamide (R04325, EC 2.1.2.2). Catalysed by phosphoribosylamine--glycine ligase / phosphoribosylglycinamide formyltransferase / phosphoribosylformylglycinamidine cyclo-ligase: Gart.
* 5'-Phosphoribosyl-N-formylglycinamide <=> 2-(Formamido)-N1-(5'-phosphoribosyl)acetamidine. ATP + 5'-Phosphoribosyl-N-formylglycinamide + L-Glutamine + H2O <=> ADP + Orthophosphate + 2-(Formamido)-N1-(5'-phosphoribosyl)acetamidine + L-Glutamate (R04463, EC 6.3.5.3). Catalysed by phosphoribosylformylglycinamidine synthase: Pfas (125365818).
* 2-(Formamido)-N1-(5'-phosphoribosyl)acetamidine <=> Aminoimidazole ribotide. ATP + 2-(Formamido)-N1-(5'-phosphoribosyl)acetamidine <=> ADP + Orthophosphate + Aminoimidazole ribotide (R04208, EC 6.3.3.1). Catalysed by phosphoribosylamine--glycine ligase / phosphoribosylglycinamide formyltransferase / phosphoribosylformylglycinamidine cyclo-ligase: Gart.
* 1-(5-Phospho-D-ribosyl)-5-amino-4-imidazolecarboxylate <=> Aminoimidazole ribotide. 1-(5-Phospho-D-ribosyl)-5-amino-4-imidazolecarboxylate <=> Aminoimidazole ribotide + CO2 (R04209, EC 4.1.1.21). Catalysed by phosphoribosylaminoimidazole carboxylase / phosphoribosylaminoimidazole-succinocarboxamide synthase: Paics (125364939).
* 1-(5-Phospho-D-ribosyl)-5-amino-4-imidazolecarboxylate <=> 1-(5'-Phosphoribosyl)-5-amino-4-(N-succinocarboxamide)-imidazole. ATP + 1-(5-Phospho-D-ribosyl)-5-amino-4-imidazolecarboxylate + L-Aspartate <=> ADP + Orthophosphate + 1-(5'-Phosphoribosyl)-5-amino-4-(N-succinocarboxamide)-imidazole (R04591, EC 6.3.2.6). Catalysed by phosphoribosylaminoimidazole carboxylase / phosphoribosylaminoimidazole-succinocarboxamide synthase: Paics.
* 1-(5'-Phosphoribosyl)-5-amino-4-(N-succinocarboxamide)-imidazole <=> 1-(5'-Phosphoribosyl)-5-amino-4-imidazolecarboxamide. 1-(5'-Phosphoribosyl)-5-amino-4-(N-succinocarboxamide)-imidazole <=> Fumarate + 1-(5'-Phosphoribosyl)-5-amino-4-imidazolecarboxamide (R04559, EC 4.3.2.2). Catalysed by adenylosuccinate lyase: Adsl (125358091).
* 1-(5'-Phosphoribosyl)-5-amino-4-imidazolecarboxamide <=> 1-(5'-Phosphoribosyl)-5-formamido-4-imidazolecarboxamide. 10-Formyltetrahydrofolate + 1-(5'-Phosphoribosyl)-5-amino-4-imidazolecarboxamide <=> Tetrahydrofolate + 1-(5'-Phosphoribosyl)-5-formamido-4-imidazolecarboxamide (R04560, EC 2.1.2.3). Catalysed by phosphoribosylaminoimidazolecarboxamide formyltransferase / IMP cyclohydrolase: Atic.
* (2S,3S)-3-Hydroxy-2-methylbutanoyl-CoA <=> 2-Methylacetoacetyl-CoA. (2S,3S)-3-Hydroxy-2-methylbutanoyl-CoA + NAD+ <=> 2-Methylacetoacetyl-CoA + NADH + H+ (R04203, EC 1.1.1.178, 1.1.1.35). Catalysed by 3-hydroxyacyl-CoA dehydrogenase: Hadh; enoyl-CoA hydratase / 3-hydroxyacyl-CoA dehydrogenase / 3,2-trans-enoyl-CoA isomerase: 125351917; 3-hydroxyacyl-CoA dehydrogenase / 3-hydroxy-2-methylbutyryl-CoA dehydrogenase: Hsd17b10 (125344092).
* (2S,3S)-3-Hydroxy-2-methylbutanoyl-CoA <=> 2-Methylbut-2-enoyl-CoA. (2S,3S)-3-Hydroxy-2-methylbutanoyl-CoA <=> 2-Methylbut-2-enoyl-CoA + H2O (R04204, EC 4.2.1.17). Catalysed by enoyl-CoA hydratase: Echs1; enoyl-CoA hydratase / 3-hydroxyacyl-CoA dehydrogenase / 3,2-trans-enoyl-CoA isomerase: 125351917; enoyl-CoA hydratase / long-chain 3-hydroxyacyl-CoA dehydrogenase: Hadha.
* Lathosterol <=> 7-Dehydrocholesterol. Lathosterol + 2 Ferrocytochrome b5 + Oxygen + 2 H+ <=> 7-Dehydrocholesterol + 2 Ferricytochrome b5 + 2 H2O (R07215, EC 1.14.19.20). Catalysed by Delta7-sterol 5-desaturase: Sc5d.
* 1,7-Dimethylxanthine <=> Caffeine. Caffeine + NADPH + Oxygen + H+ <=> 1,7-Dimethylxanthine + NADP+ + Formaldehyde + H2O (R07939, EC 1.14.14.1). Catalysed by cytochrome P450 family 1 subfamily A2: 125368231.
* 1,7-Dimethylxanthine <=> 5-Acetylamino-6-formylamino-3-methyluracil (R07940, EC 2.3.1.5). Catalysed by arylamine N-acetyltransferase: 125339574.
* 1,7-Dimethylxanthine <=> 1,7-Dimethyluric acid. 1,7-Dimethylxanthine + Oxygen + H2O <=> 1,7-Dimethyluric acid + Hydrogen peroxide (R07977, EC 1.17.3.2). Catalysed by xanthine dehydrogenase/oxidase: Xdh (125356586).
* alpha-D-Glucose <=> alpha-D-Glucose 6-phosphate. alpha-D-Glucose + ADP <=> alpha-D-Glucose 6-phosphate + AMP (R09085, EC 2.7.1.147). Catalysed by ADP-dependent glucokinase: Adpgk.
* Very-long-chain (3R)-3-hydroxyacyl-CoA <=> Very-long-chain 3-oxoacyl-CoA. Very-long-chain (3R)-3-hydroxyacyl-CoA + NADP+ <=> Very-long-chain 3-oxoacyl-CoA + NADPH + H+ (R10826, EC 1.1.1.330). Catalysed by 17beta-estradiol 17-dehydrogenase / very-long-chain 3-oxoacyl-CoA reductase: Hsd17b12 (125361834).
* Very-long-chain (3R)-3-hydroxyacyl-CoA <=> Very-long-chain trans-2,3-dehydroacyl-CoA. Very-long-chain (3R)-3-hydroxyacyl-CoA <=> Very-long-chain trans-2,3-dehydroacyl-CoA + H2O (R10827, EC 4.2.1.134). Catalysed by very-long-chain (3R)-3-hydroxyacyl-CoA dehydratase: Hacd3 (125340520), Hacd2 (125351781), Hacd4 (125360152), Hacd1 (125367149).
* Very-long-chain trans-2,3-dehydroacyl-CoA <=> Very-long-chain acyl-CoA. Very-long-chain acyl-CoA + NADP+ <=> Very-long-chain trans-2,3-dehydroacyl-CoA + NADPH + H+ (R10828, EC 1.3.1.93). Catalysed by very-long-chain enoyl-CoA reductase: Tecr (125348799).
* UDP-glucose <=> D-Glucose 1-phosphate. UDP-glucose + H2O <=> UMP + D-Glucose 1-phosphate (R00287, EC 3.6.1.9). Catalysed by ectonucleotide pyrophosphatase/phosphodiesterase family member 1/3: Enpp3 (125357291), Enpp1 (125357292).
* UDP-glucose <=> D-Glucose 1-phosphate. UTP + D-Glucose 1-phosphate <=> Diphosphate + UDP-glucose (R00289, EC 2.7.7.9). Catalysed by UTP--glucose-1-phosphate uridylyltransferase: Ugp2 (125356252).
* UDP-glucose <=> Amylose. UDP-glucose + Amylose <=> UDP + Amylose (R00292, EC 2.4.1.11). Catalysed by glycogen synthase: Gys1 (125338850), Gys2 (125342859); glycogenin: Gyg1 (125342491).
* D-Fructose <=> D-Fructose 6-phosphate. ATP + D-Fructose <=> ADP + D-Fructose 6-phosphate (R00760, EC 2.7.1.1). Catalysed by hexokinase: Hk3, Hkdc1, Hk1, Hk2.
* Sucrose <=> D-Fructose. Sucrose + H2O <=> D-Fructose + D-Glucose (R00801, EC 3.2.1.10, 3.2.1.20, 3.2.1.48). Catalysed by sucrase-isomaltase: Si (125351132); maltase-glucoamylase: 125345666; lysosomal alpha-glucosidase: Gaa (125365181); neutral alpha-glucosidase C: Ganc (125340950).
* (S)-3-Methyl-2-oxopentanoic acid + Enzyme N6-(lipoyl)lysine <=> [Dihydrolipoyllysine-residue (2-methylpropanoyl)transferase] S-(2-methylbutanoyl)dihydrolipoyllysine + CO2 (R04225, EC 1.2.4.4). Catalysed by 2-oxoisovalerate dehydrogenase E1 component subunit alpha: Bckdha (125339015); 2-oxoisovalerate dehydrogenase E1 component subunit beta: Bckdhb (125357025).
* Episterol + 2 Ferrocytochrome b5 + Oxygen + 2 H+ <=> 5,7,24(28)-Ergostatrienol + 2 Ferricytochrome b5 + 2 H2O (R07505). Catalysed by Delta7-sterol 5-desaturase: Sc5d.
* Enzyme N6-(dihydrolipoyl)lysine + NAD+ <=> Enzyme N6-(lipoyl)lysine + NADH + H+ (R07618, EC 1.8.1.4). Catalysed by dihydrolipoyl dehydrogenase: Dld.

Other genes on the map:
* Pdhx (125362665): dihydrolipoamide dehydrogenase-binding protein of pyruvate dehydrogenase complex [K13997]
* Bpnt2 (125360504): Golgi-resident adenosine 3',5'-bisphosphate 3'-phosphatase [K15759; EC 3.1.3.7]

Modules complete in this genome:
* C10-C20 isoprenoid biosynthesis, non-plant eukaryotes (M00367)
* C5 isoprenoid biosynthesis, mevalonate pathway (M00095)
* Heme biosynthesis, animals and fungi, glycine => heme (M00868)
